Cardiolipin Biosynthesis CL(13:0/i-16:0/18:0/22:0) (SMP0272435)

Organism: Mus musculus
Category: Metabolite Pathway / Metabolic

Description:
Cardiolipin (CL) is an important component of the inner mitochondrial membrane where it constitutes about 20% of the total lipid composition. It is essential for the optimal function of numerous enzymes that are involved in mitochondrial energy metabolism (Wikipedia). Cardiolipin biosynthesis occurs mainly in the mitochondria, but there also exists an alternative synthesis route for CDP-diacylglycerol that takes place in the endoplasmic reticulum. This second route may supplement this pathway. All membrane-localized enzymes are coloured dark green in the image. First, dihydroxyacetone phosphate (or glycerone phosphate) from glycolysis is used by the cytosolic enzyme glycerol-3-phosphate dehydrogenase [NAD(+)] to synthesize sn-glycerol 3-phosphate. Second, the mitochondrial outer membrane enzyme glycerol-3-phosphate acyltransferase esterifies an acyl-group to the sn-1 position of sn-glycerol 3-phosphate to form 1-acyl-sn-glycerol 3-phosphate (lysophosphatidic acid or LPA). Third, the enzyme 1-acyl-sn-glycerol-3-phosphate acyltransferase converts LPA into phosphatidic acid (PA or 1,2-diacyl-sn-glycerol 3-phosphate) by esterifying an acyl-group to the sn-2 position of the glycerol backbone. PA is then transferred to the inner mitochondrial membrane to continue cardiolipin synthesis. Fourth, magnesium-dependent phosphatidate cytidylyltransferase catalyzes the conversion of PA into CDP-diacylglycerol. Fifth, CDP-diacylglycerol--glycerol-3-phosphate 3-phosphatidyltransferase synthesizes phosphatidylglycerophosphate (PGP). Sixth, phosphatidylglycerophosphatase and protein-tyrosine phosphatase dephosphorylates PGP to form phosphatidylglycerol (PG). Last, cardiolipin synthase catalyzes the synthesis of cardiolipin by transferring a phosphatidyl group from a second CDP-diacylglycerol to PG. It requires a divalent metal cation cofactor.

Reactions among these elements:
1. Dihydroxyacetone phosphate + NADH => Glycerol 3-phosphate + NAD; enzyme: Glycerol-3-phosphate dehydrogenase [NAD(+)], cytoplasmic (Gpd1)

Proteins:
Glycerol-3-phosphate dehydrogenase [NAD(+)], cytoplasmic (Gpd1, P13707); Glycerol-3-phosphate dehydrogenase [NAD(+)], cytoplasmic (Gpd1, Q5DTS5); 1-Acyl-sn-glycerol-3-phosphate acyltransferase epsilon (Agpat5, Q9D1E8); 1-acyl-sn-glycerol-3-phosphate acyltransferase epsilon (Agpat5, Q8CGN6); Phosphatidate cytidylyltransferase 2 (Cds2, Q99L43); Phosphatidate cytidylyltransferase 2 (Cds2, Q6NSU1); CDP-diacylglycerol--glycerol-3-phosphate 3-phosphatidyltransferase, mitochondrial (Pgs1, Q8BHF7); CDP-diacylglycerol--glycerol-3-phosphate 3-phosphatidyltransferase, mitochondrial (Pgs1, Q8R4R7); Phosphatidylglycerophosphatase and protein-tyrosine phosphatase 1 (Ptpmt1, Q66GT5); Phosphatidylglycerophosphatase and protein-tyrosine phosphatase 1 (Ptpmt1, Q9D622); Glycerol-3-phosphate acyltransferase; Cardiolipin synthase

Genes in the diagram:
Gpam, Crls1

Metabolites:
CDP-DG(18:0/22:0); Coenzyme A; Cytidine monophosphate; Cytidine triphosphate; Dihydroxyacetone phosphate; Glycerol 3-phosphate; Hydrogen Ion; Isohexadecanoyl-CoA; NAD; NADH; PG(16:0/16:0); Phosphate; Pyrophosphate; Tridecanoyl-CoA; Water

References:
PMID 3027100, PMID 3755721, PMID 3015943, PMID 1721057, PMID 16682971, PMID 16141072